iML1515_standlized (Lactobacillus_reuteri_MM41A_GEM): Transport, Inner Membrane (part 2 of 3)
Organism: Escherichia coli str. K-12 substr. MG1655
366 reactions and 299 genes.
The model file names no subsystems; reactions are grouped by the subsystem or pathway that their identifiers have in BiGG, VMH, KEGG or MetaCyc, so a group may be only a fragment of its pathway.

129. L-glutamate transport via proton symport, reversible (periplasm)
   L-Glutamate [periplasm] + H+ [periplasm] <-> L-Glutamate [cytosol] + H+ [cytosol]
   Genes: gltP [b4077]

130. Na+/glutamate symport (periplasm)
   L-Glutamate [periplasm] + Sodium [periplasm] -> L-Glutamate [cytosol] + Sodium [cytosol]
   Genes: gltS [b3653]

131. Glyceraldehyde facilitated diffusion (periplasm)
   D-Glyceraldehyde [periplasm] <-> D-Glyceraldehyde [cytosol]
   Genes: glpF [b3927]

132. 1,4-alpha-D-glucan transport via ABC system (periplasm)
   1,4-alpha-D-glucan [periplasm] + ATP [cytosol] + H2O [cytosol] -> 1,4-alpha-D-glucan [cytosol] + ADP [cytosol] + H+ [cytosol] + Phosphate [cytosol]
   Genes: malK [b4035] and malG [b4032] and malE [b4034] and malF [b4033]

133. D-fructuronate transport via proton symport, reversible (periplasm)
   D-Fructuronate [periplasm] + H+ [periplasm] <-> D-Fructuronate [cytosol] + H+ [cytosol]
   Genes: gntP [b4321]

134. D-glycerate transport via proton symport, reversible (periplasm)
   (R)-Glycerate [periplasm] + H+ [periplasm] <-> (R)-Glycerate [cytosol] + H+ [cytosol]
   Genes: garP [b3127] or gudP [b2789]

135. Glycerol-3-phosphate : phosphate antiporter (periplasm)
   Glycerol 3-phosphate [periplasm] + Phosphate [cytosol] -> Glycerol 3-phosphate [cytosol] + Phosphate [periplasm]
   Genes: glpT [b2240]

136. Glycolate transport via sodium symport (periplasm)
   Glycolate [periplasm] + Sodium [periplasm] -> Glycolate [cytosol] + Sodium [cytosol]
   Genes: actP [b4067]

137. Glycolate transport via proton symport, reversible (periplasm)
   Glycolate [periplasm] + H+ [periplasm] <-> Glycolate [cytosol] + H+ [cytosol]
   Genes: lldP [b3603] or glcA [b2975]

138. Glycerol transport via channel (periplasm)
   Glycerol [cytosol] <-> Glycerol [periplasm]
   Genes: glpF [b3927] (can also be spontaneous)

139. H2O transport via diffusion (periplasm)
   H2O [periplasm] <-> H2O [cytosol]
   Genes: aqpZ [b0875] (can also be spontaneous)

140. 3-hydroxycinnamic acid transport via proton symport, reversible (periplasm)
   3-hydroxycinnamic acid [periplasm] + H+ [periplasm] <-> 3-hydroxycinnamic acid [cytosol] + H+ [cytosol]
   Genes: mhpT [b0353]

141. L-histidine transport via ABC system (periplasm), EC 3.6.3.21
   ATP [cytosol] + H2O [cytosol] + L-Histidine [periplasm] -> ADP [cytosol] + H+ [cytosol] + L-Histidine [cytosol] + Phosphate [cytosol]
   Genes: hisQ [b2308] and hisM [b2307] and hisP [b2306] and hisJ [b2309]

142. L-histidine reversible transport via proton symport (periplasm)
   H+ [periplasm] + L-Histidine [periplasm] <-> H+ [cytosol] + L-Histidine [cytosol]
   Genes: aroP [b0112]

143. Galactitol transport via PEP:Pyr PTS (periplasm)
   Galactitol [periplasm] + Phosphoenolpyruvate [cytosol] -> Galactitol 1-phosphate [cytosol] + Pyruvate [cytosol]
   Genes: gatB [b2093] and ptsH [b2415] and gatC [b2092] and gatA [b2094] and ptsI [b2416]

144. D-galacturonate transport via proton symport, reversible (periplasm)
   D-Galacturonate [periplasm] + H+ [periplasm] <-> D-Galacturonate [cytosol] + H+ [cytosol]
   Genes: exuT [b3093]

145. D-gluconate transport via proton symport, reversible (periplasm)
   D-Gluconate [periplasm] + H+ [periplasm] <-> D-Gluconate [cytosol] + H+ [cytosol]
   Genes: gntT [b3415] or gntP [b4321] or gntU [b4476] or idnT [b4265]

146. D-glucose transport via PEP:Pyr PTS (periplasm)
   D-Glucose [periplasm] + Phosphoenolpyruvate [cytosol] -> D-Glucose 6-phosphate [cytosol] + Pyruvate [cytosol]
   Genes: (ptsH [b2415] and ptsG [b1101] and ptsI [b2416] and crr [b2417]) or (crr [b2417] and malX [b1621] and ptsH [b2415] and ptsI [b2416]) or (manX [b1817] and ptsH [b2415] and manZ [b1819] and manY [b1818] and ptsI [b2416])

147. D-glucarate transport via proton symport, reversible (periplasm)
   D-Glucarate [periplasm] + H+ [periplasm] <-> D-Glucarate [cytosol] + H+ [cytosol]
   Genes: garP [b3127] or gudP [b2789]

148. D-glucose transport in via proton symport (periplasm)
   D-Glucose [periplasm] + H+ [periplasm] -> D-Glucose [cytosol] + H+ [cytosol]
   Genes: galP [b2943]

149. D-glucuronate transport via proton symport, reversible (periplasm)
   D-Glucuronate [periplasm] + H+ [periplasm] <-> D-Glucuronate [cytosol] + H+ [cytosol]
   Genes: kdgT [b3909] or exuT [b3093]

150. N-acetylmuramate transport via PEP:Pyr PTS (periplasm)
   N-Acetylmuramate [periplasm] + Phosphoenolpyruvate [cytosol] -> N-acetylmuramate 6-phosphate [cytosol] + Pyruvate [cytosol]
   Genes: ptsH [b2415] and crr [b2417] and ptsI [b2416] and murP [b2429]

151. Urea transport via facilitate diffusion (periplasm)
   Urea [periplasm] <-> Urea [cytosol]
   Genes: glpF [b3927]

152. Xanthine transport in via proton symport (periplasm)
   H+ [periplasm] + Xanthine [periplasm] -> H+ [cytosol] + Xanthine [cytosol]
   Genes: xanP [b3654] or xanQ [b2882] or uacT [b2888]

153. Sn-Glycerol 3-phosphate transport via ABC system (periplasm), EC 3.6.3.20
   ATP [cytosol] + Glycerol 3-phosphate [periplasm] + H2O [cytosol] -> ADP [cytosol] + Glycerol 3-phosphate [cytosol] + H+ [cytosol] + Phosphate [cytosol]
   Genes: ugpB [b3453] and ugpA [b3452] and ugpE [b3451] and ugpC [b3450]

154. 3-phenylpropionate transport via proton symport, reversible (periplasm)
   H+ [periplasm] + Phenylpropanoate [periplasm] <-> H+ [cytosol] + Phenylpropanoate [cytosol]
   Genes: hcaT [b2536]

155. Aerobactin transport via ABC system (periplasm)
   Aerobactin [periplasm] + ATP [cytosol] + H2O [cytosol] -> ADP [cytosol] + Aerobactin [cytosol] + H+ [cytosol] + Phosphate [cytosol]
   Genes: fhuB [b0153] and fhuC [b0151] and fhuD [b0152]

156. Arsenite efflux via ATP hydrolysis (periplasm), EC 3.6.3.16
   Arsenite [cytosol] + ATP [cytosol] + H2O [cytosol] -> ADP [cytosol] + Arsenite [periplasm] + H+ [cytosol] + Phosphate [cytosol]
   Genes: arsB [b3502]

157. D-galactose transport via ABC system (periplasm), EC 3.6.3.17
   ATP [cytosol] + D-Galactose [periplasm] + H2O [cytosol] -> ADP [cytosol] + D-Galactose [cytosol] + H+ [cytosol] + Phosphate [cytosol]
   Genes: (mglA [b2149] and mglC [b2148] and mglB [b2150]) or (ytfR [b4485] and ytfQ [b4227] and ytfT [b4230] and yjfF [b4231])

158. Guanine transport in via proton symport (periplasm)
   Guanine [periplasm] + H+ [periplasm] -> Guanine [cytosol] + H+ [cytosol]
   Genes: xanP [b3654]

159. 3-(3-hydroxyphenyl)propionate transport via proton symport, reversible (periplasm)
   3-(3-hydroxy-phenyl)propionate [periplasm] + H+ [periplasm] <-> 3-(3-hydroxy-phenyl)propionate [cytosol] + H+ [cytosol]
   Genes: mhpT [b0353]

160. H2s transport (periplasm)
   Hydrogen sulfide [cytosol] -> Hydrogen sulfide [periplasm]
   Genes: none (spontaneous)

161. D-mannose transport via PEP:Pyr PTS (periplasm)
   D-Mannose [periplasm] + Phosphoenolpyruvate [cytosol] -> D-Mannose 6-phosphate [cytosol] + Pyruvate [cytosol]
   Genes: ptsI [b2416] and manY [b1818] and manZ [b1819] and manX [b1817] and ptsH [b2415]

162. Cellobiose transport via PEPPyr PTS
   Cellobiose [extracellular space] + Phosphoenolpyruvate [cytosol] -> 6-Phospho-beta-D-glucosyl-(1,4)-D-glucose [cytosol] + Pyruvate [cytosol]
   Genes: (ptsI [b2416] and ascF [b2715] and ptsH [b2415]) or (chbC [b1737] and chbB [b1738] and chbA [b1736] and ptsI [b2416] and ptsH [b2415])

163. Maltose transport via PEP:Pyr PTS (periplasm)
   Maltose [periplasm] + Phosphoenolpyruvate [cytosol] -> Maltose 6'-phosphate [cytosol] + Pyruvate [cytosol]
   Genes: ptsH [b2415] and malX [b1621] and crr [b2417] and ptsI [b2416]

164. Fructose transport via PEP:Pyr PTS (f6p generating) (periplasm)
   D-Fructose [periplasm] + Phosphoenolpyruvate [cytosol] -> D-Fructose 6-phosphate [cytosol] + Pyruvate [cytosol]
   Genes: manZ [b1819] and manX [b1817] and manY [b1818] and ptsI [b2416] and ptsH [b2415]

165. Glucose-6-phosphate transport via phosphate antiport (periplasm)
   D-Glucose 6-phosphate [periplasm] + 2 Phosphate [cytosol] -> D-Glucose 6-phosphate [cytosol] + 2 Phosphate [periplasm]
   Genes: uhpT [b3666]

166. D-cysteine uptake via ABC system (periplasm)
   ATP [cytosol] + D-Cysteine [periplasm] + H2O [cytosol] -> ADP [cytosol] + D-Cysteine [cytosol] + H+ [cytosol] + Phosphate [cytosol]

167. D-glucose transport via ABC system (periplasm), EC 3.6.3.17
   ATP [cytosol] + D-Glucose [periplasm] + H2O [cytosol] -> ADP [cytosol] + D-Glucose [cytosol] + H+ [cytosol] + Phosphate [cytosol]
   Genes: mglC [b2148] and mglA [b2149] and mglB [b2150]

168. L-homoserineserine efflux via proton symport
   H+ [periplasm] + L-Homoserine [cytosol] -> H+ [cytosol] + L-Homoserine [periplasm]
   Genes: rhtA [b0813] or rhtB [b3824]

169. O-Acetyl-L-serine export via facilitated transport
   O-Acetyl-L-serine [cytosol] -> O-Acetyl-L-serine [periplasm]
   Genes: eamB [b2578] or eamA [b1533]

170. 2-Acyl-sn-glycero-3-phosphoethanolamine (n-C12:0) transporter via facilitated diffusion (periplasm)
   2-Acyl-sn-glycero-3-phosphoethanolamine (n-C12:0) [periplasm] -> 2-Acyl-sn-glycero-3-phosphoethanolamine (n-C12:0) [cytosol]
   Genes: lplT [b2835]

171. Sn-glycerol-3-phosphoglycerol transport via ABC system (periplasm)
   ATP [cytosol] + Glycerophosphoglycerol [periplasm] + H2O [cytosol] -> ADP [cytosol] + Glycerophosphoglycerol [cytosol] + H+ [cytosol] + Phosphate [cytosol]
   Genes: ugpB [b3453] and ugpC [b3450] and ugpE [b3451] and ugpA [b3452]

172. Sn-glycerol-3-phosphoethanolamine transport via ABC system (periplasm)
   ATP [cytosol] + Sn-Glycero-3-phospho-1-inositol [periplasm] + H2O [cytosol] -> ADP [cytosol] + Sn-Glycero-3-phospho-1-inositol [cytosol] + H+ [cytosol] + Phosphate [cytosol]
   Genes: ugpB [b3453] and ugpC [b3450] and ugpE [b3451] and ugpA [b3452]

173. Sn-glycerol-3-phosphoserine transport via ABC system (periplasm)
   ATP [cytosol] + Glycerophosphoserine [periplasm] + H2O [cytosol] -> ADP [cytosol] + Glycerophosphoserine [cytosol] + H+ [cytosol] + Phosphate [cytosol]
   Genes: ugpB [b3453] and ugpC [b3450] and ugpE [b3451] and ugpA [b3452]

174. 2-Acyl-sn-glycero-3-phosphatidate (n-C12:0) transporter via facilitated diffusion (periplasm)
   2-dodecanoyl-sn-glycerol 3-phosphate [periplasm] -> 2-dodecanoyl-sn-glycerol 3-phosphate [cytosol]
   Genes: lplT [b2835]

175. 2-Acyl-sn-glycero-3-phosphoglycerol (n-C18:0) transporter via facilitated diffusion (periplasm)
   2-Acyl-sn-glycero-3-phosphoglycerol (n-C18:0) [periplasm] -> 2-Acyl-sn-glycero-3-phosphoglycerol (n-C18:0) [cytosol]
   Genes: lplT [b2835]

176. D-alanyl-D-alanine (DalaDala) transport via ABC system (periplasm)
   D-Alanyl-D-alanine [periplasm] + ATP [cytosol] + H2O [cytosol] -> ADP [cytosol] + D-Alanyl-D-alanine [cytosol] + H+ [cytosol] + Phosphate [cytosol]
   Genes: (dppF [b3540] and dppC [b3542] and dppA [b3544] and dppB [b3543] and dppD [b3541]) or (ddpC [b1485] and ddpB [b1486] and ddpA [b1487] and ddpF [b1483] and ddpD [b1484])

177. Hexanoate transport via proton symport, reversible (periplasm)
   H+ [periplasm] + Hexanoate (n-C6:0) [periplasm] <-> H+ [cytosol] + Hexanoate (n-C6:0) [cytosol]
   Genes: atoE [b2223]

178. Sn-glycerol-3-phosphoethanolamine transport via ABC system (periplasm)
   ATP [cytosol] + Sn-Glycero-3-phosphoethanolamine [periplasm] + H2O [cytosol] -> ADP [cytosol] + Sn-Glycero-3-phosphoethanolamine [cytosol] + H+ [cytosol] + Phosphate [cytosol]
   Genes: ugpB [b3453] and ugpC [b3450] and ugpE [b3451] and ugpA [b3452]

179. Sn-glycerol-3-phosphocholine transport via ABC system (periplasm)
   ATP [cytosol] + Sn-Glycero-3-phosphocholine [periplasm] + H2O [cytosol] -> ADP [cytosol] + Sn-Glycero-3-phosphocholine [cytosol] + H+ [cytosol] + Phosphate [cytosol]
   Genes: ugpB [b3453] and ugpC [b3450] and ugpE [b3451] and ugpA [b3452]

180. L-Prolinylglycine (Pro-Gly) transport via ABC system (periplasm)
   ATP [cytosol] + H2O [cytosol] + L-Prolinylglycine [periplasm] -> ADP [cytosol] + H+ [cytosol] + Phosphate [cytosol] + L-Prolinylglycine [cytosol]
   Genes: dppD [b3541] and dppC [b3542] and dppA [b3544] and dppF [b3540] and dppB [b3543]

181. 2-Acyl-sn-glycero-3-phosphoglycerol (n-C14:0) transporter via facilitated diffusion (periplasm)
   2-Acyl-sn-glycero-3-phosphoglycerol (n-C14:0) [periplasm] -> 2-Acyl-sn-glycero-3-phosphoglycerol (n-C14:0) [cytosol]
   Genes: lplT [b2835]

182. 2-Acyl-sn-glycero-3-phosphoglycerol (n-C16:0) transporter via facilitated diffusion (periplasm)
   2-Acyl-sn-glycero-3-phosphoglycerol (n-C16:0) [periplasm] -> 2-Acyl-sn-glycero-3-phosphoglycerol (n-C16:0) [cytosol]
   Genes: lplT [b2835]

183. 2-Acyl-sn-glycero-3-phosphoglycerol (n-C14:1) transporter via facilitated diffusion (periplasm)
   2-Acyl-sn-glycero-3-phosphoglycerol (n-C14:1) [periplasm] -> 2-Acyl-sn-glycero-3-phosphoglycerol (n-C14:1) [cytosol]
   Genes: lplT [b2835]

184. 2-Acyl-sn-glycero-3-phosphoglycerol (n-C16:1) transporter via facilitated diffusion (periplasm)
   2-Acyl-sn-glycero-3-phosphoglycerol (n-C16:1) [periplasm] -> 2-Acyl-sn-glycero-3-phosphoglycerol (n-C16:1) [cytosol]
   Genes: lplT [b2835]

185. 2-Acyl-sn-glycero-3-phosphoglycerol (n-C18:1) transporter via facilitated diffusion (periplasm)
   2-Acyl-sn-glycero-3-phosphoglycerol (n-C18:1) [periplasm] -> 2-Acyl-sn-glycero-3-phosphoglycerol (n-C18:1) [cytosol]
   Genes: lplT [b2835]

186. Phosphatidylglycerol transport via ABC system (n-C16:1, periplasm)
   ATP [cytosol] + H2O [cytosol] + Phosphatidylglycerol (dihexadec-9-enoyl, n-C16:1) [cytosol] -> ADP [cytosol] + H+ [cytosol] + Phosphatidylglycerol (dihexadec-9-enoyl, n-C16:1) [periplasm] + Phosphate [cytosol]
   Genes: msbA [b0914]

187. Phosphatidylglycerophosphate transport via ABC system (n-C12:0, periplasm)
   ATP [cytosol] + H2O [cytosol] + Phosphatidylglycerophosphate (didodecanoyl, n-C12:0) [cytosol] -> ADP [cytosol] + H+ [cytosol] + Phosphatidylglycerophosphate (didodecanoyl, n-C12:0) [periplasm] + Phosphate [cytosol]
   Genes: msbA [b0914]

188. Phosphatidylglycerophosphate transport via ABC system (n-C16:1, periplasm)
   ATP [cytosol] + H2O [cytosol] + Phosphatidylglycerophosphate (dihexadec-9-enoyl, n-C16:1) [cytosol] -> ADP [cytosol] + H+ [cytosol] + Phosphatidylglycerophosphate (dihexadec-9-enoyl, n-C16:1) [periplasm] + Phosphate [cytosol]
   Genes: msbA [b0914]

189. Phosphatidylglycerophosphate transport via ABC system (n-C18:1, periplasm)
   ATP [cytosol] + H2O [cytosol] + Phosphatidylglycerophosphate (dioctadec-11-enoyl, n-C18:1) [cytosol] -> ADP [cytosol] + H+ [cytosol] + Phosphatidylglycerophosphate (dioctadec-11-enoyl, n-C18:1) [periplasm] + Phosphate [cytosol]
   Genes: msbA [b0914]

190. Phosphatidate transport via ABC system (n-C12:0, periplasm)
   ATP [cytosol] + H2O [cytosol] + 1,2-didodecanoyl-sn-glycerol 3-phosphate [cytosol] -> ADP [cytosol] + H+ [cytosol] + 1,2-didodecanoyl-sn-glycerol 3-phosphate [periplasm] + Phosphate [cytosol]
   Genes: msbA [b0914]

191. Phosphatidate transport via ABC system (n-C16:0, periplasm)
   ATP [cytosol] + H2O [cytosol] + 1,2-dihexadecanoyl-sn-glycerol 3-phosphate [cytosol] -> ADP [cytosol] + H+ [cytosol] + 1,2-dihexadecanoyl-sn-glycerol 3-phosphate [periplasm] + Phosphate [cytosol]
   Genes: msbA [b0914]

192. Phosphatidate transport via ABC system (n-C18:1, periplasm)
   ATP [cytosol] + H2O [cytosol] + 1,2-dioctadec-11-enoyl-sn-glycerol 3-phosphate [cytosol] -> ADP [cytosol] + H+ [cytosol] + 1,2-dioctadec-11-enoyl-sn-glycerol 3-phosphate [periplasm] + Phosphate [cytosol]
   Genes: msbA [b0914]

193. 1,2 diacylglycerol transport via flipping (periplasm to cytoplasm, n-C14:1)
   1,2-Diacyl-sn-glycerol (ditetradec-7-enoyl, n-C14:1) [periplasm] -> 1,2-Diacyl-sn-glycerol (ditetradec-7-enoyl, n-C14:1) [cytosol]

194. Phosphatidylglycerol transport via ABC system (n-C16:0, periplasm)
   ATP [cytosol] + H2O [cytosol] + Phosphatidylglycerol (dihexadecanoyl, n-C16:0) [cytosol] -> ADP [cytosol] + H+ [cytosol] + Phosphatidylglycerol (dihexadecanoyl, n-C16:0) [periplasm] + Phosphate [cytosol]
   Genes: msbA [b0914]

195. Phosphatidylglycerophosphate transport via ABC system (n-C14:0, periplasm)
   ATP [cytosol] + H2O [cytosol] + Phosphatidylglycerophosphate (ditetradecanoyl, n-C14:0) [cytosol] -> ADP [cytosol] + H+ [cytosol] + Phosphatidylglycerophosphate (ditetradecanoyl, n-C14:0) [periplasm] + Phosphate [cytosol]
   Genes: msbA [b0914]

196. D-glucosamine transport via PEP:Pyr PTS (periplasm)
   D-Glucosamine [periplasm] + Phosphoenolpyruvate [cytosol] -> D-Glucosamine 6-phosphate [cytosol] + Pyruvate [cytosol]
   Genes: manX [b1817] and ptsI [b2416] and ptsH [b2415] and manZ [b1819] and manY [b1818]

197. D-lactate transport via proton symport (periplasm)
   H+ [periplasm] + D-Lactate [periplasm] <-> H+ [cytosol] + D-Lactate [cytosol]
   Genes: lldP [b3603] or glcA [b2975]

198. (S)-Propane-1,2-diol facilitated transport (periplasm)
   (S)-Propane-1,2-diol [periplasm] <-> (S)-Propane-1,2-diol [cytosol]

199. Hydrogen transport diffusion (periplasm)
   Hydrogen [periplasm] <-> Hydrogen [cytosol]
   Genes: none (spontaneous)

200. KDO(2)-lipid IV A transport via ABC system (periplasm)
   ATP [cytosol] + H2O [cytosol] + KDO(2)-lipid IV(A) [cytosol] -> ADP [cytosol] + H+ [cytosol] + KDO(2)-lipid IV(A) [periplasm] + Phosphate [cytosol]
   Genes: msbA [b0914]

201. (R)-Propane-1,2-diol facilitated transport (periplasm)
   (R)-Propane-1,2-diol [periplasm] <-> (R)-Propane-1,2-diol [cytosol]

202. D-Glucosamine 6-phosphate transport via phosphate antiport (periplasm)
   D-Glucosamine 6-phosphate [periplasm] + 2 Phosphate [cytosol] -> D-Glucosamine 6-phosphate [cytosol] + 2 Phosphate [periplasm]
   Genes: uhpT [b3666]

203. Fructose-6-phosphate transport via phosphate antiport (periplasm)
   D-Fructose 6-phosphate [periplasm] + 2 Phosphate [cytosol] -> D-Fructose 6-phosphate [cytosol] + 2 Phosphate [periplasm]
   Genes: uhpT [b3666]

204. Propanal transport via channel (periplasm)
   Propanal [cytosol] <-> Propanal [periplasm]

205. 1,2 diacylglycerol transport via flipping (periplasm to cytoplasm, n-C14:0)
   1,2-Diacyl-sn-glycerol (ditetradecanoyl, n-C14:0) [periplasm] -> 1,2-Diacyl-sn-glycerol (ditetradecanoyl, n-C14:0) [cytosol]

206. 1,2 diacylglycerol transport via flipping (periplasm to cytoplasm, n-C16:0)
   1,2-Diacyl-sn-glycerol (dihexadecanoyl, n-C16:0) [periplasm] -> 1,2-Diacyl-sn-glycerol (dihexadecanoyl, n-C16:0) [cytosol]

207. 1,2 diacylglycerol transport via flipping (periplasm to cytoplasm, n-C18:0)
   1,2-Diacyl-sn-glycerol (dioctadecanoyl, n-C18:0) [periplasm] -> 1,2-Diacyl-sn-glycerol (dioctadecanoyl, n-C18:0) [cytosol]

208. Phosphatidylethanolamine transport via ABC system (n-C14:1, periplasm)
   ATP [cytosol] + H2O [cytosol] + Phosphatidylethanolamine (ditetradec-7-enoyl, n-C14:1) [cytosol] -> ADP [cytosol] + H+ [cytosol] + Phosphatidylethanolamine (ditetradec-7-enoyl, n-C14:1) [periplasm] + Phosphate [cytosol]
   Genes: msbA [b0914]

209. Phosphatidylethanolamine transport via ABC system (n-C16:0, periplasm)
   ATP [cytosol] + H2O [cytosol] + Phosphatidylethanolamine (dihexadecanoyl, n-C16:0) [cytosol] -> ADP [cytosol] + H+ [cytosol] + Phosphatidylethanolamine (dihexadecanoyl, n-C16:0) [periplasm] + Phosphate [cytosol]
   Genes: msbA [b0914]

210. Phosphatidylethanolamine transport via ABC system (n-C16:1, periplasm)
   ATP [cytosol] + H2O [cytosol] + Phosphatidylethanolamine (dihexadec-9enoyl, n-C16:1) [cytosol] -> ADP [cytosol] + H+ [cytosol] + Phosphatidylethanolamine (dihexadec-9enoyl, n-C16:1) [periplasm] + Phosphate [cytosol]
   Genes: msbA [b0914]

211. Phosphatidylglycerol transport via ABC system (n-C14:0, periplasm)
   ATP [cytosol] + H2O [cytosol] + Phosphatidylglycerol (ditetradecanoyl, n-C14:0) [cytosol] -> ADP [cytosol] + H+ [cytosol] + Phosphatidylglycerol (ditetradecanoyl, n-C14:0) [periplasm] + Phosphate [cytosol]
   Genes: msbA [b0914]

212. Phosphatidylglycerol transport via ABC system (n-C14:1, periplasm)
   ATP [cytosol] + H2O [cytosol] + Phosphatidylglycerol (ditetradec-7-enoyl, n-C14:1) [cytosol] -> ADP [cytosol] + H+ [cytosol] + Phosphatidylglycerol (ditetradec-7-enoyl, n-C14:1) [periplasm] + Phosphate [cytosol]
   Genes: msbA [b0914]

213. Phosphatidylglycerol transport via ABC system (n-C18:0, periplasm)
   ATP [cytosol] + H2O [cytosol] + Phosphatidylglycerol (dioctadecanoyl, n-C18:0) [cytosol] -> ADP [cytosol] + H+ [cytosol] + Phosphatidylglycerol (dioctadecanoyl, n-C18:0) [periplasm] + Phosphate [cytosol]
   Genes: msbA [b0914]

214. Phosphatidylglycerol transport via ABC system (n-C18:1, periplasm)
   ATP [cytosol] + H2O [cytosol] + Phosphatidylglycerol (dioctadec-11-enoyl, n-C18:1) [cytosol] -> ADP [cytosol] + H+ [cytosol] + Phosphatidylglycerol (dioctadec-11-enoyl, n-C18:1) [periplasm] + Phosphate [cytosol]
   Genes: msbA [b0914]

215. Phosphatidylglycerophosphate transport via ABC system (n-C14:1, periplasm)
   ATP [cytosol] + H2O [cytosol] + Phosphatidylglycerophosphate (ditetradec-7-enoyl, n-C14:1) [cytosol] -> ADP [cytosol] + H+ [cytosol] + Phosphatidylglycerophosphate (ditetradec-7-enoyl, n-C14:1) [periplasm] + Phosphate [cytosol]
   Genes: msbA [b0914]

216. Phosphatidylglycerophosphate transport via ABC system (n-C16:0, periplasm)
   ATP [cytosol] + H2O [cytosol] + Phosphatidylglycerophosphate (dihexadecanoyl, n-C16:0) [cytosol] -> ADP [cytosol] + H+ [cytosol] + Phosphatidylglycerophosphate (dihexadecanoyl, n-C16:0) [periplasm] + Phosphate [cytosol]
   Genes: msbA [b0914]

217. Phosphatidylglycerophosphate transport via ABC system (n-C18:0, periplasm)
   ATP [cytosol] + H2O [cytosol] + Phosphatidylglycerophosphate (dioctadecanoyl, n-C18:0) [cytosol] -> ADP [cytosol] + H+ [cytosol] + Phosphatidylglycerophosphate (dioctadecanoyl, n-C18:0) [periplasm] + Phosphate [cytosol]
   Genes: msbA [b0914]

218. Phosphatidate transport via ABC system (n-C14:0, periplasm)
   ATP [cytosol] + H2O [cytosol] + 1,2-ditetradecanoyl-sn-glycerol 3-phosphate [cytosol] -> ADP [cytosol] + H+ [cytosol] + 1,2-ditetradecanoyl-sn-glycerol 3-phosphate [periplasm] + Phosphate [cytosol]
   Genes: msbA [b0914]

219. 1,2 diacylglycerol transport via flipping (periplasm to cytoplasm, n-C12:0)
   1,2-Diacyl-sn-glycerol (didodecanoyl, n-C12:0) [periplasm] -> 1,2-Diacyl-sn-glycerol (didodecanoyl, n-C12:0) [cytosol]

220. Phosphatidylglycerol transport via ABC system (n-C12:0, periplasm)
   ATP [cytosol] + H2O [cytosol] + Phosphatidylglycerol (didodecanoyl, n-C12:0) [cytosol] -> ADP [cytosol] + H+ [cytosol] + Phosphatidylglycerol (didodecanoyl, n-C12:0) [periplasm] + Phosphate [cytosol]
   Genes: msbA [b0914]

221. Phosphatidylethanolamine transport via ABC system (n-C14:0, periplasm)
   ATP [cytosol] + H2O [cytosol] + Phosphatidylethanolamine (ditetradecanoyl, n-C14:0) [cytosol] -> ADP [cytosol] + H+ [cytosol] + Phosphatidylethanolamine (ditetradecanoyl, n-C14:0) [periplasm] + Phosphate [cytosol]
   Genes: msbA [b0914]

222. 2-Acyl-sn-glycero-3-phosphoethanolamine (n-C18:1) transporter via facilitated diffusion (periplasm)
   2-Acyl-sn-glycero-3-phosphoethanolamine (n-C18:1) [periplasm] -> 2-Acyl-sn-glycero-3-phosphoethanolamine (n-C18:1) [cytosol]
   Genes: lplT [b2835]

223. 2-Acyl-sn-glycero-3-phosphatidate (n-C14:0) transporter via facilitated diffusion (periplasm)
   2-tetradecanoyl-sn-glycerol 3-phosphate [periplasm] -> 2-tetradecanoyl-sn-glycerol 3-phosphate [cytosol]
   Genes: lplT [b2835]

224. 2-Acyl-sn-glycero-3-phosphatidate (n-C16:0) transporter via facilitated diffusion (periplasm)
   2-hexadecanoyl-sn-glycerol 3-phosphate [periplasm] -> 2-hexadecanoyl-sn-glycerol 3-phosphate [cytosol]
   Genes: lplT [b2835]

225. 2-Acyl-sn-glycero-3-phosphatidate (n-C18:0) transporter via facilitated diffusion (periplasm)
   2-octadecanoyl-sn-glycerol 3-phosphate [periplasm] -> 2-octadecanoyl-sn-glycerol 3-phosphate [cytosol]
   Genes: lplT [b2835]

226. 2-Acyl-sn-glycero-3-phosphatidate (n-C14:1) transporter via facilitated diffusion (periplasm)
   2-tetradec-7-enoyl-sn-glycerol 3-phosphate [periplasm] -> 2-tetradec-7-enoyl-sn-glycerol 3-phosphate [cytosol]
   Genes: lplT [b2835]

227. 2-Acyl-sn-glycero-3-phosphoethanolamine (n-C14:0) transporter via facilitated diffusion (periplasm)
   2-Acyl-sn-glycero-3-phosphoethanolamine (n-C14:0) [periplasm] -> 2-Acyl-sn-glycero-3-phosphoethanolamine (n-C14:0) [cytosol]
   Genes: lplT [b2835]

228. 2-Acyl-sn-glycero-3-phosphoethanolamine (n-C16:0) transporter via facilitated diffusion (periplasm)
   2-Acyl-sn-glycero-3-phosphoethanolamine (n-C16:0) [periplasm] -> 2-Acyl-sn-glycero-3-phosphoethanolamine (n-C16:0) [cytosol]
   Genes: lplT [b2835]

229. 2-Acyl-sn-glycero-3-phosphoethanolamine (n-C18:0) transporter via facilitated diffusion (periplasm)
   2-Acyl-sn-glycero-3-phosphoethanolamine (n-C18:0) [periplasm] -> 2-Acyl-sn-glycero-3-phosphoethanolamine (n-C18:0) [cytosol]
   Genes: lplT [b2835]

230. 2-Acyl-sn-glycero-3-phosphoethanolamine (n-C14:1) transporter via facilitated diffusion (periplasm)
   2-Acyl-sn-glycero-3-phosphoethanolamine (n-C14:1) [periplasm] -> 2-Acyl-sn-glycero-3-phosphoethanolamine (n-C14:1) [cytosol]
   Genes: lplT [b2835]

231. 2-Acyl-sn-glycero-3-phosphoethanolamine (n-C16:1) transporter via facilitated diffusion (periplasm)
   2-Acyl-sn-glycero-3-phosphoethanolamine (n-C16:1) [periplasm] -> 2-Acyl-sn-glycero-3-phosphoethanolamine (n-C16:1) [cytosol]
   Genes: lplT [b2835]

232. 2-Acyl-sn-glycero-3-phosphatidate (n-C16:1) transporter via facilitated diffusion (periplasm)
   2-hexadec-9-enoyl-sn-glycerol 3-phosphate [periplasm] -> 2-hexadec-9-enoyl-sn-glycerol 3-phosphate [cytosol]
   Genes: lplT [b2835]

233. 2-Acyl-sn-glycero-3-phosphatidate (n-C18:1) transporter via facilitated diffusion (periplasm)
   2-octadec-11-enoyl-sn-glycerol 3-phosphate [periplasm] -> 2-octadec-11-enoyl-sn-glycerol 3-phosphate [cytosol]
   Genes: lplT [b2835]

234. 2-Acyl-sn-glycero-3-phosphoglycerol (n-C12:0) transporter via facilitated diffusion (periplasm)
   2-Acyl-sn-glycero-3-phosphoglycerol (n-C12:0) [periplasm] -> 2-Acyl-sn-glycero-3-phosphoglycerol (n-C12:0) [cytosol]
   Genes: lplT [b2835]